Combined_mass_charge_balanced_model (diCenzo-Lab/011_2023_Soybean_FBA), a genome-scale metabolic model of an organism or community that the file does not name: subsystems with one or two reactions
The model file names no subsystems; reactions are grouped by the subsystem or pathway that their identifiers have in BiGG, VMH, KEGG or MetaCyc, so a group may be only a fragment of its pathway.

bja00630 bja00680
1. Bacteroid_GLYD
   Bacteroid_MNXM10 + Bacteroid_MNXM1 + Bacteroid_MNXM392 ⇌ Bacteroid_MNXM189 + Bacteroid_MNXM8  (cytosol)
   Genes: Bacteroid_bll6710

bja00620 bja00630 bja00680 bja00710
1. Bacteroid_MDH
   Bacteroid_MNXM8 + Bacteroid_MNXM98 ⇌ Bacteroid_MNXM10 + Bacteroid_MNXM1 + Bacteroid_MNXM46  (cytosol)
   Genes: Bacteroid_bll0456

bja00520
1. Bacteroid_ABFPT
   Bacteroid_MNXM1542 + Bacteroid_MNXM3 ⇌ Bacteroid_MNXM1 + Bacteroid_MNXM7 + Bacteroid_MNXM89621  (cytosol)
   Genes: Bacteroid_blr3227
2. Bacteroid_DGPT
   Bacteroid_MNXM40586 + Bacteroid pnphis L ⇌ 2 Bacteroid_MNXM1 + Bacteroid_MNXM722751 + Bacteroid his L p  (cytosol)

bja00072 bja00280 bja00310 bja00380 bja00620 bja00630 bja00640 bja00650
1. Bacteroid_ACACT1r
   2 Bacteroid_MNXM21 ⇌ Bacteroid_MNXM12 + Bacteroid_MNXM133  (cytosol)
   Genes: Bacteroid_bll0226 or Bacteroid_blr3924

bja00620
1. Bacteroid_ACALD
   Bacteroid_MNXM12 + Bacteroid_MNXM75 + Bacteroid_MNXM8 ⇌ Bacteroid_MNXM10 + Bacteroid_MNXM1 + Bacteroid_MNXM21  (cytosol)
2. Bacteroid_DMALRED
   Bacteroid_MNXM33 + Bacteroid_MNXM98 ⇌ 2 Bacteroid_MNXM1 + Bacteroid_MNXM38 + Bacteroid_MNXM46  (cytosol)
   Genes: Bacteroid_bll0284

bja00250
1. Bacteroid_AGTi
   Bacteroid_MNXM32 + Bacteroid_MNXM69 ⇌ Bacteroid_MNXM23 + Bacteroid_MNXM29  (cytosol)
   Genes: Bacteroid_bll6037
2. Bacteroid_PYROR
   Bacteroid_MNXM10 + Bacteroid_MNXM15 + Bacteroid_MNXM1 + Bacteroid_MNXM23 → Bacteroid_MNXM2 + Bacteroid_MNXM32 + Bacteroid_MNXM8  (cytosol)
   Genes: Bacteroid_blr3179

bja00270
1. Bacteroid_CYSDS
   Bacteroid_MNXM2 + Bacteroid_MNXM55 ⇌ Bacteroid_MNXM15 + 2 Bacteroid_MNXM1 + Bacteroid_MNXM23 + Bacteroid_MNXM89582  (cytosol)
   Genes: Bacteroid_bll4445

bja00030 bja00051
1. Bacteroid_FBAf
   Bacteroid_MNXM90006 ⇌ Bacteroid_MNXM74 + Bacteroid_MNXM77  (cytosol)
   Genes: Bacteroid_bll1521

bja00051
1. Bacteroid_FK
   Bacteroid_MNXM3 + Bacteroid_MNXM40586 ⇌ Bacteroid_MNXM1 + Bacteroid_MNXM722751 + Bacteroid_MNXM7  (cytosol)
2. Bacteroid_FRUK
   Bacteroid_MNXM175 + Bacteroid_MNXM3 → Bacteroid_MNXM1 + Bacteroid_MNXM7 + Bacteroid_MNXM89621  (cytosol)
   Genes: Bacteroid_blr3227

bja00330 bja00910
1. Bacteroid_GDH1
   Bacteroid_MNXM2 + Bacteroid_MNXM89557 + Bacteroid_MNXM8 ⇌ Bacteroid_MNXM10 + Bacteroid_MNXM15 + Bacteroid_MNXM1 + Bacteroid_MNXM20  (cytosol)
   Genes: Bacteroid_blr7995

bja00670 bja00680
1. Bacteroid_GHMT2
   Bacteroid_MNXM183 + Bacteroid_MNXM29 + Bacteroid_MNXM2 ⇌ Bacteroid_MNXM53 + Bacteroid_MNXM79  (cytosol)
   Genes: Bacteroid_bll5033

bja00310 bja00380 bja00650
1. Bacteroid_HACD1
   Bacteroid_MNXM446 + Bacteroid_MNXM8 ⇌ Bacteroid_MNXM10 + Bacteroid_MNXM133 + Bacteroid_MNXM1  (cytosol)
   Genes: Bacteroid_blr1160

bja00280
1. Bacteroid_MME
   Bacteroid_MNXM89955 ⇌ Bacteroid_MNXM608  (cytosol)
   Genes: Bacteroid_bll4901

bja00630 bja00640
1. Bacteroid_MMM
   Bacteroid_MNXM608 ⇌ Bacteroid_MNXM92  (cytosol)
   Genes: Bacteroid_bll3054
2. Bacteroid_PPCOAC
   Bacteroid_MNXM3 + Bacteroid_MNXM60 + Bacteroid_MNXM86 → Bacteroid_MNXM1 + Bacteroid_MNXM7 + Bacteroid_MNXM89955 + Bacteroid_MNXM9  (cytosol)
   Genes: Bacteroid_bll5267 and Bacteroid_bll5356

bja00720
1. Bacteroid_MTHFR2
   Bacteroid_MNXM10 + Bacteroid_MNXM183 + Bacteroid_MNXM1 → Bacteroid_MNXM318 + Bacteroid_MNXM8  (cytosol)
   Genes: Bacteroid_bll1419

bja00030 bja00500 bja00520
1. Bacteroid_PGI
   Bacteroid_MNXM215 ⇌ Bacteroid_MNXM89621  (cytosol)
   Genes: Bacteroid_blr6758

bja00230 bja00620 bja00710
1. Bacteroid_PYK
   Bacteroid_MNXM23 + Bacteroid_MNXM3 → Bacteroid_MNXM1 + Bacteroid_MNXM73 + Bacteroid_MNXM7  (cytosol)
   Genes: Bacteroid_blr7138

bja00040 bja00710
1. Bacteroid_RPE
   Bacteroid_MNXM145 ⇌ Bacteroid_MNXM186  (cytosol)
   Genes: Bacteroid_blr5680

bja00780
1. Bacteroid_SCYSDS
   Bacteroid_MNXM147309 + Bacteroid_MNXM55 → Bacteroid_MNXM147310 + Bacteroid_MNXM32  (cytosol)

bja00052
1. Bacteroid_SUCR
   Bacteroid_MNXM167 + Bacteroid_MNXM2 → Bacteroid_MNXM175 + Bacteroid_glc_A  (cytosol)
   Genes: Bacteroid_blr0901

bja00051  bja00710
1. Bacteroid_TPI
   Bacteroid_MNXM74 ⇌ Bacteroid_MNXM77  (cytosol)
   Genes: Bacteroid_bll4807

bja00240
1. Bacteroid_TRDR
   Bacteroid_MNXM148 + Bacteroid_MNXM1 + Bacteroid_MNXM6 → Bacteroid_MNXM5 + Bacteroid_MNXM96993  (cytosol)
   Genes: Bacteroid_blr7381